BiGGr 562_63894: Transport, Outer Membrane Porin (part 1 of 2)
Organism: Escherichia coli (genome 562.63894)
268 reactions and 8 genes.
The model file names no subsystems; reactions are grouped by the subsystem or pathway that their identifiers have in BiGG, VMH, KEGG or MetaCyc, so a group may be only a fragment of its pathway.

1. meso-2,6-Diaminoheptanedioate transport via diffusion (extracellular to periplasm)
   meso-2,6-diaminopimelic acid dizwitterion [extracellular space] <-> meso-2,6-diaminopimelic acid dizwitterion [periplasm]
   Genes: PGOJNJHH_00241 or PGOJNJHH_00971 or PGOJNJHH_05858 or PGOJNJHH_02379

2. 3-hydroxycinnamic acid transport via diffusion (extracellular to periplasm)
   trans-3-coumarate [extracellular space] <-> trans-3-coumarate [periplasm]
   Genes: PGOJNJHH_00241 or PGOJNJHH_00971 or PGOJNJHH_05858 or PGOJNJHH_02379

3. 3-(3-hydroxyphenyl)propionate transport via diffusion (extracellular to periplasm)
   3-(3-hydroxyphenyl)propanoate [extracellular space] <-> 3-(3-hydroxyphenyl)propanoate [periplasm]
   Genes: PGOJNJHH_00971 or PGOJNJHH_05858 or PGOJNJHH_02379 or PGOJNJHH_00241

4. Acetate transport via diffusion (extracellular to periplasm)
   acetate [extracellular space] <-> acetate [periplasm]
   Genes: PGOJNJHH_00241 or PGOJNJHH_00971 or PGOJNJHH_05858 or PGOJNJHH_02379

5. acetaldehyde transport via diffusion (extracellular to periplasm)
   acetaldehyde [extracellular space] <-> acetaldehyde [periplasm]
   Genes: PGOJNJHH_00241 or PGOJNJHH_00971 or PGOJNJHH_05858 or PGOJNJHH_02379

6. N-acetyl-D-mannosamine transport via diffusion (extracellular to periplasm)
   N-acetyl-D-mannosamine [extracellular space] <-> N-acetyl-D-mannosamine [periplasm]
   Genes: PGOJNJHH_02379 or PGOJNJHH_00241 or PGOJNJHH_00971 or PGOJNJHH_05858

7. L-glutamate transport via diffusion (extracellular to periplasm)
   L-glutamate(1-) [extracellular space] <-> L-glutamate(1-) [periplasm]
   Genes: PGOJNJHH_00241 or PGOJNJHH_00971 or PGOJNJHH_05858 or PGOJNJHH_02379

8. Glycine transport via diffusion (extracellular to periplasm)
   glycine [extracellular space] <-> glycine [periplasm]
   Genes: PGOJNJHH_00241 or PGOJNJHH_00971 or PGOJNJHH_05858 or PGOJNJHH_02379

9. Glyceraldehyde transport via diffusion (extracellular to periplasm)
   D-glyceraldehyde [extracellular space] <-> D-glyceraldehyde [periplasm]
   Genes: PGOJNJHH_00241 or PGOJNJHH_00971 or PGOJNJHH_05858 or PGOJNJHH_02379

10. Glycine betaine transport via diffusion (extracellular to periplasm)
   glycine betaine [extracellular space] <-> glycine betaine [periplasm]
   Genes: PGOJNJHH_00241 or PGOJNJHH_00971 or PGOJNJHH_05858 or PGOJNJHH_02379

11. glycerol transport via diffusion (extracellular to periplasm)
   glycerol [extracellular space] <-> glycerol [periplasm]
   Genes: PGOJNJHH_00241 or PGOJNJHH_00971 or PGOJNJHH_05858 or PGOJNJHH_02379

12. Glycerol-3-phosphate transport via diffusion (extracellular to periplasm)
   sn-glycerol 3-phosphate(2-) [extracellular space] <-> sn-glycerol 3-phosphate(2-) [periplasm]
   Genes: PGOJNJHH_00241 or PGOJNJHH_00971 or PGOJNJHH_05858 or PGOJNJHH_02379

13. glycolate transport via diffusion (extracellular to periplasm)
   glycolate [extracellular space] <-> glycolate [periplasm]
   Genes: PGOJNJHH_00241 or PGOJNJHH_00971 or PGOJNJHH_05858 or PGOJNJHH_02379

14. GTP transport via diffusion (extracellular to periplasm)
   GTP(4-) [extracellular space] <-> GTP(4-) [periplasm]
   Genes: PGOJNJHH_05858 or PGOJNJHH_02379 or PGOJNJHH_00241 or PGOJNJHH_00971

15. proton transport via diffusion (extracellular to periplasm)
   hydron [extracellular space] <-> hydron [periplasm]
   Genes: PGOJNJHH_00241 or PGOJNJHH_00971 or PGOJNJHH_05858 or PGOJNJHH_02379

16. hydrogen transport via diffusion (extracellular to periplasm)
   dihydrogen [extracellular space] <-> dihydrogen [periplasm]
   Genes: PGOJNJHH_00241 or PGOJNJHH_00971 or PGOJNJHH_05858 or PGOJNJHH_02379

17. H2O transport via diffusion (extracellular to periplasm)
   H2O [extracellular space] <-> H2O [periplasm]
   Genes: PGOJNJHH_04197 or PGOJNJHH_01000 or PGOJNJHH_02379 or PGOJNJHH_00241 or PGOJNJHH_05858 or PGOJNJHH_00971

18. 1,5-Diaminopentane transport via diffusion (extracellular to periplasm)
   cadaverine(2+) [extracellular space] <-> cadaverine(2+) [periplasm]
   Genes: PGOJNJHH_00241 or PGOJNJHH_00971 or PGOJNJHH_05858 or PGOJNJHH_02379

19. (S)-Propane-1,2-diol transport via diffusion (extracellular to periplasm)
   (S)-propane-1,2-diol [extracellular space] <-> (S)-propane-1,2-diol [periplasm]
   Genes: PGOJNJHH_00241 or PGOJNJHH_00971 or PGOJNJHH_05858 or PGOJNJHH_02379

20. 2-dehydro-3-deoxy-D-gluconate transport via diffusion (extracellular to periplasm)
   2-dehydro-3-deoxy-D-gluconate [extracellular space] <-> 2-dehydro-3-deoxy-D-gluconate [periplasm]
   Genes: PGOJNJHH_00241 or PGOJNJHH_00971 or PGOJNJHH_05858 or PGOJNJHH_02379

21. D-galacturonate transport via diffusion (extracellular to periplasm)
   aldehydo-D-galacturonate [extracellular space] <-> aldehydo-D-galacturonate [periplasm]
   Genes: PGOJNJHH_00241 or PGOJNJHH_00971 or PGOJNJHH_05858 or PGOJNJHH_02379

22. D-galactose transport via diffusion (extracellular to periplasm)
   alpha-D-galactose [extracellular space] <-> alpha-D-galactose [periplasm]
   Genes: PGOJNJHH_00241 or PGOJNJHH_00971 or PGOJNJHH_05858 or PGOJNJHH_02379

23. D-galactarte transport via diffusion (extracellular to periplasm)
   galactarate(2-) [extracellular space] <-> galactarate(2-) [periplasm]
   Genes: PGOJNJHH_00241 or PGOJNJHH_00971 or PGOJNJHH_05858 or PGOJNJHH_02379

24. D-galactonate transport via diffusion (extracellular to periplasm)
   D-galactonate [extracellular space] <-> D-galactonate [periplasm]
   Genes: PGOJNJHH_00241 or PGOJNJHH_00971 or PGOJNJHH_05858 or PGOJNJHH_02379

25. Galactitol transport via diffusion (extracellular to periplasm)
   galactitol [extracellular space] <-> galactitol [periplasm]
   Genes: PGOJNJHH_00241 or PGOJNJHH_00971 or PGOJNJHH_05858 or PGOJNJHH_02379

26. D-glucosamine transport via diffusion (extracellular to periplasm)
   2-ammonio-2-deoxy-D-glucopyranose [extracellular space] <-> 2-ammonio-2-deoxy-D-glucopyranose [periplasm]
   Genes: PGOJNJHH_00241 or PGOJNJHH_00971 or PGOJNJHH_05858 or PGOJNJHH_02379

27. gamma-butyrobetaine transport via diffusion (extracellular to periplasm)
   4-(trimethylammonio)butanoate [extracellular space] <-> 4-(trimethylammonio)butanoate [periplasm]
   Genes: PGOJNJHH_00241 or PGOJNJHH_00971 or PGOJNJHH_05858 or PGOJNJHH_02379

28. Indole transport via diffusion (extracellular to periplasm)
   3H-indole [extracellular space] <-> 3H-indole [periplasm]
   Genes: PGOJNJHH_00241 or PGOJNJHH_00971 or PGOJNJHH_05858 or PGOJNJHH_02379

29. L-lactate transport via diffusion (extracellular to periplasm)
   (S)-lactate [extracellular space] <-> (S)-lactate [periplasm]
   Genes: PGOJNJHH_00971 or PGOJNJHH_05858 or PGOJNJHH_02379 or PGOJNJHH_00241

30. L-histidine transport via diffusion (extracellular to periplasm)
   L-histidine zwitterion [extracellular space] <-> L-histidine zwitterion [periplasm]
   Genes: PGOJNJHH_00241 or PGOJNJHH_00971 or PGOJNJHH_05858 or PGOJNJHH_02379

31. Hexanoate transport via diffusion (extracellular to periplasm)
   hexanoate [extracellular space] <-> hexanoate [periplasm]
   Genes: PGOJNJHH_00241 or PGOJNJHH_00971 or PGOJNJHH_05858 or PGOJNJHH_02379

32. Hypoxanthine transport via diffusion (extracellular to periplasm)
   hypoxanthine [extracellular space] <-> hypoxanthine [periplasm]
   Genes: PGOJNJHH_02379 or PGOJNJHH_00241 or PGOJNJHH_00971 or PGOJNJHH_05858

33. L-idonate transport via diffusion (extracellular to periplasm)
   L-idonate [extracellular space] <-> L-idonate [periplasm]
   Genes: PGOJNJHH_00241 or PGOJNJHH_00971 or PGOJNJHH_05858 or PGOJNJHH_02379

34. L-isoleucine transport via diffusion (extracellular to periplasm)
   L-isoleucine zwitterion [extracellular space] <-> L-isoleucine zwitterion [periplasm]
   Genes: PGOJNJHH_00241 or PGOJNJHH_00971 or PGOJNJHH_05858 or PGOJNJHH_02379

35. inositol transport via diffusion (extracellular to periplasm)
   myo-inositol [extracellular space] <-> myo-inositol [periplasm]
   Genes: PGOJNJHH_00241 or PGOJNJHH_00971 or PGOJNJHH_05858 or PGOJNJHH_02379

36. potassium transport via diffusion (extracellular to periplasm)
   potassium(1+) [extracellular space] <-> potassium(1+) [periplasm]
   Genes: PGOJNJHH_00241 or PGOJNJHH_00971 or PGOJNJHH_05858 or PGOJNJHH_02379

37. D-glucarate transport via diffusion (extracellular to periplasm)
   D-glucarate(2-) [extracellular space] <-> D-glucarate(2-) [periplasm]
   Genes: PGOJNJHH_00241 or PGOJNJHH_00971 or PGOJNJHH_05858 or PGOJNJHH_02379

38. D-gluconate transport via diffusion (extracellular to periplasm)
   D-gluconate [extracellular space] <-> D-gluconate [periplasm]
   Genes: PGOJNJHH_00241 or PGOJNJHH_00971 or PGOJNJHH_05858 or PGOJNJHH_02379

39. D-glucuronat transport via diffusion (extracellular to periplasm)
   D-glucopyranuronate [extracellular space] <-> D-glucopyranuronate [periplasm]
   Genes: PGOJNJHH_00241 or PGOJNJHH_00971 or PGOJNJHH_05858 or PGOJNJHH_02379

40. L-glutamine transport via diffusion (extracellular to periplasm)
   L-glutamine [extracellular space] <-> L-glutamine [periplasm]
   Genes: PGOJNJHH_00971 or PGOJNJHH_05858 or PGOJNJHH_02379 or PGOJNJHH_00241

41. oxygen transport via diffusion (extracellular to periplasm)
   dioxygen [extracellular space] <-> dioxygen [periplasm]
   Genes: PGOJNJHH_00241 or PGOJNJHH_00971 or PGOJNJHH_05858 or PGOJNJHH_02379

42. Octanoate transport via diffusion (extracellular to periplasm)
   octanoate [extracellular space] <-> octanoate [periplasm]
   Genes: PGOJNJHH_00241 or PGOJNJHH_00971 or PGOJNJHH_05858 or PGOJNJHH_02379

43. D-lactate transport via diffusion (extracellular to periplasm)
   (R)-lactate [extracellular space] <-> (R)-lactate [periplasm]
   Genes: PGOJNJHH_00241 or PGOJNJHH_00971 or PGOJNJHH_05858 or PGOJNJHH_02379

44. ornithine transport via diffusion (extracellular to periplasm)
   L-ornithinium(1+) [extracellular space] <-> L-ornithinium(1+) [periplasm]
   Genes: PGOJNJHH_00241 or PGOJNJHH_00971 or PGOJNJHH_05858 or PGOJNJHH_02379

45. fructoselysine transporter via diffusion (extracellular)
   fructosyllysine(1+) [extracellular space] <-> fructosyllysine(1+) [periplasm]
   Genes: PGOJNJHH_00241 or PGOJNJHH_00971 or PGOJNJHH_05858 or PGOJNJHH_02379

46. glucose transport via diffusion (extracellular to periplasm)
   D-glucopyranose [extracellular space] -> D-glucopyranose [periplasm]
   Genes: PGOJNJHH_04367

47. L-aspartate transport via diffusion (extracellular to periplasm)
   L-aspartate(1-) [extracellular space] <-> L-aspartate(1-) [periplasm]
   Genes: PGOJNJHH_00241 or PGOJNJHH_00971 or PGOJNJHH_05858 or PGOJNJHH_02379

48. L-phenylalanine transport via diffusion (extracellular to periplasm)
   L-phenylalanine zwitterion [extracellular space] <-> L-phenylalanine zwitterion [periplasm]
   Genes: PGOJNJHH_00241 or PGOJNJHH_00971 or PGOJNJHH_05858 or PGOJNJHH_02379

49. phosphate transport via diffusion (extracellular to periplasm)
   phosphate [extracellular space] <-> phosphate [periplasm]
   Genes: PGOJNJHH_00241 or PGOJNJHH_00971 or PGOJNJHH_05858 or PGOJNJHH_02379

50. L-rhamnose transport via diffusion (extracellular to periplasm)
   L-rhamnopyranose [extracellular space] <-> L-rhamnopyranose [periplasm]
   Genes: PGOJNJHH_00241 or PGOJNJHH_02379 or PGOJNJHH_00971 or PGOJNJHH_05858

51. Lactose transport via diffusion (extracellular to periplasm)
   lactose [extracellular space] <-> lactose [periplasm]
   Genes: PGOJNJHH_00241 or PGOJNJHH_00971 or PGOJNJHH_05858 or PGOJNJHH_02379

52. L-leucine transport via diffusion (extracellular to periplasm)
   L-leucine zwitterion [extracellular space] <-> L-leucine zwitterion [periplasm]
   Genes: PGOJNJHH_00241 or PGOJNJHH_00971 or PGOJNJHH_05858 or PGOJNJHH_02379

53. L-lysine transport via diffusion (extracellular to periplasm)
   L-lysinium(1+) [extracellular space] <-> L-lysinium(1+) [periplasm]
   Genes: PGOJNJHH_00241 or PGOJNJHH_00971 or PGOJNJHH_05858 or PGOJNJHH_02379

54. L-Lyxose transport via diffusion (extracellular to periplasm)
   L-lyxopyranose [extracellular space] <-> L-lyxopyranose [periplasm]
   Genes: PGOJNJHH_00241 or PGOJNJHH_00971 or PGOJNJHH_05858 or PGOJNJHH_02379

55. D-mannose transport via diffusion (extracellular to periplasm)
   D-mannopyranose [extracellular space] <-> D-mannopyranose [periplasm]
   Genes: PGOJNJHH_00241 or PGOJNJHH_00971 or PGOJNJHH_05858 or PGOJNJHH_02379

56. Mannose 6-phosphate transport via diffusion (extracellular to periplasm)
   alpha-D-mannose 6-phosphate(2-) [extracellular space] <-> alpha-D-mannose 6-phosphate(2-) [periplasm]
   Genes: PGOJNJHH_02379 or PGOJNJHH_00241 or PGOJNJHH_00971 or PGOJNJHH_05858

57. melibiose transport via diffusion (extracellular to periplasm)
   melibiose [extracellular space] <-> melibiose [periplasm]
   Genes: PGOJNJHH_00241 or PGOJNJHH_00971 or PGOJNJHH_05858 or PGOJNJHH_02379

58. Dimethyl sulfoxide transport via diffusion (extracellular to periplasm)
   dimethyl sulfoxide [extracellular space] <-> dimethyl sulfoxide [periplasm]
   Genes: PGOJNJHH_00241 or PGOJNJHH_00971 or PGOJNJHH_05858 or PGOJNJHH_02379

59. D-fructose transport via diffusion (extracellular to periplasm)
   beta-D-fructofuranose [extracellular space] <-> beta-D-fructofuranose [periplasm]
   Genes: PGOJNJHH_00241 or PGOJNJHH_00971 or PGOJNJHH_05858 or PGOJNJHH_02379

60. L-fucose transport via diffusion (extracellular to periplasm)
   alpha-L-fucose [extracellular space] <-> alpha-L-fucose [periplasm]
   Genes: PGOJNJHH_00241 or PGOJNJHH_00971 or PGOJNJHH_05858 or PGOJNJHH_02379

61. Fumarate transport via diffusion (extracellular to periplasm)
   fumarate(2-) [extracellular space] <-> fumarate(2-) [periplasm]
   Genes: PGOJNJHH_00241 or PGOJNJHH_00971 or PGOJNJHH_05858 or PGOJNJHH_02379

62. iron (II) transport via diffusion (extracellular to periplasm)
   iron(2+) [extracellular space] <-> iron(2+) [periplasm]
   Genes: PGOJNJHH_05858 or PGOJNJHH_02379 or PGOJNJHH_00241 or PGOJNJHH_00971

63. NMN transport via diffusion (extracellular to periplasm)
   NMN(-) [extracellular space] <-> NMN(-) [periplasm]
   Genes: PGOJNJHH_00241 or PGOJNJHH_00971 or PGOJNJHH_05858 or PGOJNJHH_02379

64. nitrite transport via diffusion (extracellular to periplasm)
   nitrite [extracellular space] <-> nitrite [periplasm]
   Genes: PGOJNJHH_00241 or PGOJNJHH_00971 or PGOJNJHH_05858 or PGOJNJHH_02379

65. 23cAMP transport via diffusion (extracellular to periplasm)
   2',3'-cyclic AMP(1-) [extracellular space] <-> 2',3'-cyclic AMP(1-) [periplasm]
   Genes: PGOJNJHH_00241 or PGOJNJHH_00971 or PGOJNJHH_05858 or PGOJNJHH_02379

66. 23cCMP transport via diffusion (extracellular to periplasm)
   2',3'-cyclic CMP(1-) [extracellular space] <-> 2',3'-cyclic CMP(1-) [periplasm]
   Genes: PGOJNJHH_00241 or PGOJNJHH_00971 or PGOJNJHH_05858 or PGOJNJHH_02379

67. 23cUMP transport via diffusion (extracellular to periplasm)
   2',3'-cyclic UMP(1-) [extracellular space] <-> 2',3'-cyclic UMP(1-) [periplasm]
   Genes: PGOJNJHH_00241 or PGOJNJHH_00971 or PGOJNJHH_05858 or PGOJNJHH_02379

68. 23cGMP transport via diffusion (extracellular to periplasm)
   2',3'-cyclic GMP(1-) [extracellular space] <-> 2',3'-cyclic GMP(1-) [periplasm]
   Genes: PGOJNJHH_00241 or PGOJNJHH_00971 or PGOJNJHH_05858 or PGOJNJHH_02379

69. 3AMP transport via diffusion (extracellular to periplasm)
   3'-AMP(2-) [extracellular space] <-> 3'-AMP(2-) [periplasm]
   Genes: PGOJNJHH_00241 or PGOJNJHH_00971 or PGOJNJHH_05858 or PGOJNJHH_02379

70. 3CMP transport via diffusion (extracellular to periplasm)
   3'-CMP(2-) [extracellular space] <-> 3'-CMP(2-) [periplasm]
   Genes: PGOJNJHH_00241 or PGOJNJHH_00971 or PGOJNJHH_05858 or PGOJNJHH_02379

71. GDP transport via diffusion (extracellular to periplasm)
   GDP(3-) [extracellular space] <-> GDP(3-) [periplasm]
   Genes: PGOJNJHH_00971 or PGOJNJHH_05858 or PGOJNJHH_02379 or PGOJNJHH_00241

72. Trimethylamine transport via diffusion (extracellular to periplasm)
   trimethylammonium [extracellular space] <-> trimethylammonium [periplasm]
   Genes: PGOJNJHH_00241 or PGOJNJHH_00971 or PGOJNJHH_05858 or PGOJNJHH_02379

73. Trimethylamine N-oxide transport via diffusion (extracellular to periplasm)
   trimethylamine N-oxide [extracellular space] <-> trimethylamine N-oxide [periplasm]
   Genes: PGOJNJHH_00241 or PGOJNJHH_00971 or PGOJNJHH_05858 or PGOJNJHH_02379

74. trehalose transport via diffusion (extracellular to periplasm)
   alpha,alpha-trehalose [extracellular space] <-> alpha,alpha-trehalose [periplasm]
   Genes: PGOJNJHH_00241 or PGOJNJHH_00971 or PGOJNJHH_05858 or PGOJNJHH_02379

75. L-tryptophan transport via diffusion (extracellular to periplasm)
   L-tryptophan zwitterion [extracellular space] <-> L-tryptophan zwitterion [periplasm]
   Genes: PGOJNJHH_00241 or PGOJNJHH_00971 or PGOJNJHH_05858 or PGOJNJHH_02379

76. Pantothenate transport via diffusion (extracellular to periplasm)
   (R)-pantothenate [extracellular space] <-> (R)-pantothenate [periplasm]
   Genes: PGOJNJHH_00241 or PGOJNJHH_00971 or PGOJNJHH_05858 or PGOJNJHH_02379

77. L-tyrosine transport via diffusion (extracellular to periplasm)
   L-tyrosine [extracellular space] <-> L-tyrosine [periplasm]
   Genes: PGOJNJHH_00241 or PGOJNJHH_00971 or PGOJNJHH_05858 or PGOJNJHH_02379

78. uracil transport via diffusion (extracellular to periplasm)
   uracil [extracellular space] <-> uracil [periplasm]
   Genes: PGOJNJHH_00241 or PGOJNJHH_00971 or PGOJNJHH_05858 or PGOJNJHH_02379

79. Urea transport via diffusion (extracellular to periplasm)
   carbamimidic acid [extracellular space] <-> carbamimidic acid [periplasm]
   Genes: PGOJNJHH_00241 or PGOJNJHH_00971 or PGOJNJHH_05858 or PGOJNJHH_02379

80. ethanesulfonate transport via diffusion (extracellular to periplasm)
   ethanesulfonate [extracellular space] <-> ethanesulfonate [periplasm]
   Genes: PGOJNJHH_00241 or PGOJNJHH_00971 or PGOJNJHH_05858 or PGOJNJHH_02379

81. butanesulfonate transport via diffusion (extracellular to periplasm)
   butane-1-sulfonate [extracellular space] <-> butane-1-sulfonate [periplasm]
   Genes: PGOJNJHH_00241 or PGOJNJHH_00971 or PGOJNJHH_05858 or PGOJNJHH_02379

82. lipoate transport via diffusion (extracellular to periplasm)
   (R)-lipoic acid [extracellular space] <-> (R)-lipoic acid [periplasm]
   Genes: PGOJNJHH_05858 or PGOJNJHH_02379 or PGOJNJHH_00971 or PGOJNJHH_00241

83. L-valine transport via diffusion (extracellular to periplasm)
   L-valine zwitterion [extracellular space] <-> L-valine zwitterion [periplasm]
   Genes: PGOJNJHH_00241 or PGOJNJHH_00971 or PGOJNJHH_05858 or PGOJNJHH_02379

84. xanthine transport via diffusion (extracellular to periplasm)
   7H-xanthine [extracellular space] <-> 7H-xanthine [periplasm]
   Genes: PGOJNJHH_00241 or PGOJNJHH_00971 or PGOJNJHH_05858 or PGOJNJHH_02379

85. D-xylose transport via diffusion (extracellular to periplasm)
   D-xylopyranose [extracellular space] <-> D-xylopyranose [periplasm]
   Genes: PGOJNJHH_00241 or PGOJNJHH_00971 or PGOJNJHH_05858 or PGOJNJHH_02379

86. 3-phenylpropionate transport via diffusion (extracellular to periplasm)
   3-phenylpropionate [extracellular space] <-> 3-phenylpropionate [periplasm]
   Genes: PGOJNJHH_00241 or PGOJNJHH_00971 or PGOJNJHH_05858 or PGOJNJHH_02379

87. 4-aminobutyrate transport via diffusion (extracellular to periplasm)
   gamma-aminobutyric acid [extracellular space] <-> gamma-aminobutyric acid [periplasm]
   Genes: PGOJNJHH_00241 or PGOJNJHH_00971 or PGOJNJHH_05858 or PGOJNJHH_02379

88. Phosphonate transport via diffusion (extracellular to periplasm)
   hydrogenphosphite [extracellular space] <-> hydrogenphosphite [periplasm]
   Genes: PGOJNJHH_00241 or PGOJNJHH_00971 or PGOJNJHH_05858 or PGOJNJHH_02379

89. beta D-galactose transport via diffusion (extracellular to periplasm)
   beta-D-galactose [extracellular space] <-> beta-D-galactose [periplasm]
   Genes: PGOJNJHH_02379 or PGOJNJHH_00241 or PGOJNJHH_00971 or PGOJNJHH_05858

90. putrescine transport via diffusion (extracellular to periplasm)
   1,4-butanediammonium [extracellular space] <-> 1,4-butanediammonium [periplasm]
   Genes: PGOJNJHH_00241 or PGOJNJHH_00971 or PGOJNJHH_05858 or PGOJNJHH_02379

91. pyruvate transport via diffusion (extracellular to periplasm)
   pyruvate [extracellular space] <-> pyruvate [periplasm]
   Genes: PGOJNJHH_00241 or PGOJNJHH_00971 or PGOJNJHH_05858 or PGOJNJHH_02379

92. sulfoaceate transport via diffusion (extracellular to periplasm)
   sulfonatoacetate [extracellular space] <-> sulfonatoacetate [periplasm]
   Genes: PGOJNJHH_05858 or PGOJNJHH_02379 or PGOJNJHH_00241 or PGOJNJHH_00971

93. D-serine transport via diffusion (extracellular to periplasm)
   D-serine [extracellular space] <-> D-serine [periplasm]
   Genes: PGOJNJHH_00241 or PGOJNJHH_00971 or PGOJNJHH_05858 or PGOJNJHH_02379

94. L-serine transport via diffusion (extracellular to periplasm)
   L-serine [extracellular space] <-> L-serine [periplasm]
   Genes: PGOJNJHH_00241 or PGOJNJHH_00971 or PGOJNJHH_05858 or PGOJNJHH_02379

95. nitric oxide transport via diffusion (extracellular to periplasm)
   nitric oxide [extracellular space] <-> nitric oxide [periplasm]
   Genes: PGOJNJHH_00241 or PGOJNJHH_00971 or PGOJNJHH_05858 or PGOJNJHH_02379

96. nitrious oxide transport via diffusion (extracellular to periplasm)
   dinitrogen oxide [extracellular space] <-> dinitrogen oxide [periplasm]
   Genes: PGOJNJHH_00241 or PGOJNJHH_00971 or PGOJNJHH_05858 or PGOJNJHH_02379

97. phenethylamine transport via diffusion (extracellular to periplasm)
   2-phenylethanaminium [extracellular space] <-> 2-phenylethanaminium [periplasm]
   Genes: PGOJNJHH_00241 or PGOJNJHH_00971 or PGOJNJHH_05858 or PGOJNJHH_02379

98. phenethylacetaldehyde transport via diffusion (extracellular to periplasm)
   phenylacetaldehyde [extracellular space] <-> phenylacetaldehyde [periplasm]
   Genes: PGOJNJHH_00241 or PGOJNJHH_00971 or PGOJNJHH_05858 or PGOJNJHH_02379

99. N-acetyl-D-galactosamine 1-phosphate transport via diffusion (extracellular to periplasm)
   N-acetyl-alpha-D-galactosamine 1-phosphate(2-) [extracellular space] <-> N-acetyl-alpha-D-galactosamine 1-phosphate(2-) [periplasm]
   Genes: PGOJNJHH_00241 or PGOJNJHH_00971 or PGOJNJHH_05858 or PGOJNJHH_02379

100. N-acetyl-D-galactosamine transport via diffusion (extracellular to periplasm)
   N-acetyl-alpha-D-galactosamine [extracellular space] <-> N-acetyl-alpha-D-galactosamine [periplasm]
   Genes: PGOJNJHH_00241 or PGOJNJHH_00971 or PGOJNJHH_05858 or PGOJNJHH_02379

101. D-glucuronate 1-phosphate transport via diffusion (extracellular to periplasm)
   1-phosphonato-alpha-D-glucuronate(3-) [extracellular space] <-> 1-phosphonato-alpha-D-glucuronate(3-) [periplasm]
   Genes: PGOJNJHH_00241 or PGOJNJHH_00971 or PGOJNJHH_05858 or PGOJNJHH_02379

102. UDP-D-glucuronate transport via diffusion (extracellular to periplasm)
   UDP-alpha-D-glucuronate(3-) [extracellular space] <-> UDP-alpha-D-glucuronate(3-) [periplasm]
   Genes: PGOJNJHH_00241 or PGOJNJHH_00971 or PGOJNJHH_05858 or PGOJNJHH_02379

103. isethionate transport via diffusion (extracellular to periplasm)
   isethionate [extracellular space] <-> isethionate [periplasm]
   Genes: PGOJNJHH_00241 or PGOJNJHH_00971 or PGOJNJHH_05858 or PGOJNJHH_02379

104. UDPglucose transport via diffusion (extracellular to periplasm)
   UDP-alpha-D-glucose(2-) [extracellular space] <-> UDP-alpha-D-glucose(2-) [periplasm]
   Genes: PGOJNJHH_00241 or PGOJNJHH_00971 or PGOJNJHH_05858 or PGOJNJHH_02379

105. UDPgalactose transport via diffusion (extracellular to periplasm)
   UDP-alpha-D-galactose(2-) [extracellular space] <-> UDP-alpha-D-galactose(2-) [periplasm]
   Genes: PGOJNJHH_00971 or PGOJNJHH_05858 or PGOJNJHH_02379 or PGOJNJHH_00241

106. N-acetyl-D-glucosamine 1-phosphate transport via diffusion (extracellular to periplasm)
   N-acetyl-alpha-D-glucosamine 1-phosphate(2-) [extracellular space] <-> N-acetyl-alpha-D-glucosamine 1-phosphate(2-) [periplasm]
   Genes: PGOJNJHH_00241 or PGOJNJHH_00971 or PGOJNJHH_05858 or PGOJNJHH_02379

107. UDP-N-acetyl-D-glucosamine transport via diffusion (extracellular to periplasm)
   UDP-N-acetyl-alpha-D-glucosamine(2-) [extracellular space] <-> UDP-N-acetyl-alpha-D-glucosamine(2-) [periplasm]
   Genes: PGOJNJHH_00241 or PGOJNJHH_00971 or PGOJNJHH_05858 or PGOJNJHH_02379

108. UDP-N-acetyl-D-galactosamine transport via diffusion (extracellular to periplasm)
   UDP-N-acetyl-alpha-D-galactosamine(2-) [extracellular space] <-> UDP-N-acetyl-alpha-D-galactosamine(2-) [periplasm]
   Genes: PGOJNJHH_00241 or PGOJNJHH_00971 or PGOJNJHH_05858 or PGOJNJHH_02379

109. Cyanide transport via diffusion (extracellular to periplasm)
   hydrogen cyanide [extracellular space] <-> hydrogen cyanide [periplasm]
   Genes: PGOJNJHH_00241 or PGOJNJHH_00971 or PGOJNJHH_05858 or PGOJNJHH_02379

110. sulfite transport via diffusion (extracellular to periplasm)
   sulfite [extracellular space] <-> sulfite [periplasm]
   Genes: PGOJNJHH_00241 or PGOJNJHH_00971 or PGOJNJHH_05858 or PGOJNJHH_02379

111. Thiocyanate transport via diffusion (extracellular to periplasm)
   thiocyanate [extracellular space] <-> thiocyanate [periplasm]
   Genes: PGOJNJHH_00241 or PGOJNJHH_00971 or PGOJNJHH_05858 or PGOJNJHH_02379

112. L-methionine S-oxide diffusion (extracellular)
   L-methionine (S)-S-oxide [extracellular space] <-> L-methionine (S)-S-oxide [periplasm]
   Genes: PGOJNJHH_00241 or PGOJNJHH_00971 or PGOJNJHH_05858 or PGOJNJHH_02379

113. L-methionine R-oxide diffusion (extracellular)
   L-methionine (R)-S-oxide [extracellular space] <-> L-methionine (R)-S-oxide [periplasm]
   Genes: PGOJNJHH_00241 or PGOJNJHH_00971 or PGOJNJHH_05858 or PGOJNJHH_02379

114. 3UMP transport via diffusion (extracellular to periplasm)
   3'-UMP(2-) [extracellular space] <-> 3'-UMP(2-) [periplasm]
   Genes: PGOJNJHH_00241 or PGOJNJHH_00971 or PGOJNJHH_05858 or PGOJNJHH_02379

115. methanesulfonate transport via diffusion (extracellular to periplasm)
   methanesulfonate [extracellular space] <-> methanesulfonate [periplasm]
   Genes: PGOJNJHH_00241 or PGOJNJHH_00971 or PGOJNJHH_05858 or PGOJNJHH_02379

116. 3GMP transport via diffusion (extracellular to periplasm)
   guanosine 3'-monophosphate(2-) [extracellular space] <-> guanosine 3'-monophosphate(2-) [periplasm]
   Genes: PGOJNJHH_00241 or PGOJNJHH_00971 or PGOJNJHH_05858 or PGOJNJHH_02379

117. sulfate transport via diffusion (extracellular to periplasm)
   sulfate [extracellular space] <-> sulfate [periplasm]
   Genes: PGOJNJHH_00241 or PGOJNJHH_00971 or PGOJNJHH_05858 or PGOJNJHH_02379

118. dopamine transport via diffusion (extracellular to periplasm)
   dopaminium(1+) [extracellular space] <-> dopaminium(1+) [periplasm]
   Genes: PGOJNJHH_00241 or PGOJNJHH_00971 or PGOJNJHH_05858 or PGOJNJHH_02379

119. 4-hydroxyphenylacetaldehyde transport via diffusion (extracellular to periplasm)
   (4-hydroxyphenyl)acetaldehyde [extracellular space] <-> (4-hydroxyphenyl)acetaldehyde [periplasm]
   Genes: PGOJNJHH_00241 or PGOJNJHH_00971 or PGOJNJHH_05858 or PGOJNJHH_02379

120. spermidine transport via diffusion (extracellular to periplasm)
   spermidine(3+) [extracellular space] <-> spermidine(3+) [periplasm]
   Genes: PGOJNJHH_02379 or PGOJNJHH_00241 or PGOJNJHH_00971 or PGOJNJHH_05858

121. ethanolamine transport via diffusion (extracellular)
   ethanolaminium(1+) [extracellular space] <-> ethanolaminium(1+) [periplasm]
   Genes: PGOJNJHH_00241 or PGOJNJHH_00971 or PGOJNJHH_05858 or PGOJNJHH_02379

122. glycerophosphserine transport via diffusion (extracellular to periplasm)
   sn-glycero-3-phosphoserine(1-) [extracellular space] <-> sn-glycero-3-phosphoserine(1-) [periplasm]
   Genes: PGOJNJHH_00241 or PGOJNJHH_00971 or PGOJNJHH_05858 or PGOJNJHH_02379

123. succinate transport via diffusion (extracellular to periplasm)
   succinate(2-) [extracellular space] <-> succinate(2-) [periplasm]
   Genes: PGOJNJHH_00241 or PGOJNJHH_00971 or PGOJNJHH_05858 or PGOJNJHH_02379

124. sucrose transport transport via diffusion (extracellular to periplasm)
   sucrose [extracellular space] <-> sucrose [periplasm]
   Genes: PGOJNJHH_00241 or PGOJNJHH_00971 or PGOJNJHH_05858 or PGOJNJHH_02379

125. Glycerol-2-phosphate transport via diffusion (extracellular to periplasm)
   glycerol 2-phosphate(2-) [extracellular space] <-> glycerol 2-phosphate(2-) [periplasm]
   Genes: PGOJNJHH_00241 or PGOJNJHH_00971 or PGOJNJHH_05858 or PGOJNJHH_02379

126. phospho-L-serine transport via diffusion (extracellular to periplasm)
   O-phosphonato-L-serine(2-) [extracellular space] <-> O-phosphonato-L-serine(2-) [periplasm]
   Genes: PGOJNJHH_00241 or PGOJNJHH_00971 or PGOJNJHH_05858 or PGOJNJHH_02379

127. Tartrate transport via diffusion (extracellular to periplasm)
   L-tartrate(2-) [extracellular space] <-> L-tartrate(2-) [periplasm]
   Genes: PGOJNJHH_00241 or PGOJNJHH_00971 or PGOJNJHH_05858 or PGOJNJHH_02379

128. Ribose 5-phosphate transport via diffusion (extracellular to periplasm)
   D-ribofuranose 5-phosphate(2-) [extracellular space] <-> D-ribofuranose 5-phosphate(2-) [periplasm]
   Genes: PGOJNJHH_00241 or PGOJNJHH_00971 or PGOJNJHH_05858 or PGOJNJHH_02379

129. phospho-L-threonine transport via diffusion (extracellular to periplasm)
   O-phosphonato-L-threonine(2-) [extracellular space] <-> O-phosphonato-L-threonine(2-) [periplasm]
   Genes: PGOJNJHH_00241 or PGOJNJHH_00971 or PGOJNJHH_05858 or PGOJNJHH_02379

130. phopho-L-tyrosine transport via diffusion (extracellular to periplasm)
   O(4)-phosphonatotyrosine(2-) [extracellular space] <-> O(4)-phosphonatotyrosine(2-) [periplasm]
   Genes: PGOJNJHH_00241 or PGOJNJHH_00971 or PGOJNJHH_05858 or PGOJNJHH_02379

131. taurine transport via diffusion (extracellular to periplasm)
   taurine [extracellular space] <-> taurine [periplasm]
   Genes: PGOJNJHH_00241 or PGOJNJHH_00971 or PGOJNJHH_05858 or PGOJNJHH_02379

132. L-threonine transport via diffusion (extracellular to periplasm)
   L-threonine zwitterion [extracellular space] <-> L-threonine zwitterion [periplasm]
   Genes: PGOJNJHH_00241 or PGOJNJHH_00971 or PGOJNJHH_05858 or PGOJNJHH_02379

133. thymidine transport via diffusion (extracellular to periplasm)
   thymidine [extracellular space] <-> thymidine [periplasm]
   Genes: PGOJNJHH_00241 or PGOJNJHH_00971 or PGOJNJHH_05858 or PGOJNJHH_02379

134. citrate transport via diffusion (extracellular to periplasm)
   citrate(3-) [extracellular space] <-> citrate(3-) [periplasm]
   Genes: PGOJNJHH_00241 or PGOJNJHH_00971 or PGOJNJHH_05858 or PGOJNJHH_02379